E. coli iJR904 (bioasp/meneco-pp), a genome-scale metabolic model of an organism or community that the file does not name: subsystems with one or two reactions
The model file names no subsystems; reactions are grouped by the subsystem or pathway that their identifiers have in BiGG, VMH, KEGG or MetaCyc, so a group may be only a fragment of its pathway.

Alternate Carbon
- acon-T + S-Adenosyl-L-methionine → E-3-carboxy-2-pentenedioate 6-methyl ester + S-Adenosyl-L-homocysteine in the cytosol. Trans-aconitate methyltransferase (EC 2.1.1.144), no gene assigned.

Methionine and cysteine metabolism
- S-Adenosyl-L-homocysteine + H2O ⇌ hcys-L + Adenosine in the cytosol. AHC, no gene assigned.

Purine catabolism
- Allantoate + H2O → Urea CH4N2O + (-)-Ureidoglycolate in the cytosol. ALLTAH, no gene assigned.

Purine metabolism
- Allantoin [extraorganism] + H+ [extraorganism] ⇌ H+ [cytosol] + Allantoin [cytosol]. Allantoin transport in via proton symport, no gene assigned.

ARG transport
- arg-L [extraorganism] + Ornithine [cytosol] ⇌ Ornithine [extraorganism] + arg-L [cytosol]. Arginine/ornithine antiporter, no gene assigned.

Biomass and maintenance functions
- ATP C10H12N5O13P3 + H2O → ADP C10H12N5O10P2 + H+ + Phosphate in the cytosol. ATP maintenance requirement (EC 3.6.1.15, 3.6.1.3, 3.6.1.5), no gene assigned.

Glycine, serine and threonine metabolism
- Betaine aldehyde + H2O + NAD+ → 2 H+ + Glycine betaine + NADH in the cytosol. Betaine-aldehyde dehydrogenase (EC 1.2.1.8), no gene assigned.

Alternate Carbon and Nitrogen source, Amines and Polyamines Metabolism
- Betaine aldehyde + H2O + NADP+ → 2 H+ + NADPH + Glycine betaine in the cytosol. Betaine-aldehyde dehydrogenase (EC 1.2.1.8), no gene assigned.

ROS Detoxification
- 2 Hydrogen peroxide → 2 H2O + O2 in the cytosol. Catalase (EC 1.11.1.21, 1.11.1.6), no gene assigned.
- 2 H+ + 2 Superoxide anion → Hydrogen peroxide + O2 in the cytosol. Superoxide dismutase (EC 1.15.1.1), no gene assigned.

Sulfite metabolism
- Hydrogen cyanide + Thiosulfate → Sulfite + Thiocyanate + H+ in the cytosol. Cyanide sulfurtransferase (EC 2.8.1.1), no gene assigned.

Secondary transporters
- 2-Dehydro-3-deoxy-D-gluconate [extraorganism] + H+ [extraorganism] ⇌ H+ [cytosol] + 2-Dehydro-3-deoxy-D-gluconate [cytosol]. 2-dehydro-3-deoxy-D-gluconate transport via proton symport, reversible, no gene assigned.

Fatty Acid Metabolism
- ATP C10H12N5O13P3 + 7 CoA + 6 FAD + 6 H2O + 6 NAD+ + Tetradecanoate (n-C14:0) → 6 H+ + 6 FADH2 + Diphosphate + AMP C10H12N5O7P + 7 Acetyl-CoA + 6 NADH in the cytosol. Fatty acid oxidation (tetradecanoate), no gene assigned.

Heme synthesis
- L-Glutamate 1-semialdehyde → 5-Amino-4-oxopentanoate in the cytosol. G1SATi, no gene assigned.

Galactose metabolism
- D-Glucose 1-phosphate + H+ + UTP C9H11N2O15P3 ⇌ UDPglucose + Diphosphate in the cytosol. GALU, no gene assigned.

Glycine, serine, alanine, and threonine metabolism
- L-2-Amino-3-oxobutanoate + CoA → Glycine + Acetyl-CoA in the cytosol. GLYATi, no gene assigned.
- thr-L ⇌ Acetaldehyde + Glycine in the cytosol. THRAr, no gene assigned.

Butanoate metabolism
- CO2 + H2O ⇌ H+ + Bicarbonate in the cytosol. HCO3 equilibration reaction (EC 4.2.1.1), no gene assigned.

Energy Metabolism
- Hydrogen [cytosol] + 2 H+ [cytosol] + Menaquinone 8 [cytosol] → 2 H+ [extraorganism] + Menaquinol 8 [cytosol]. Hydrogenase (menaquinone8: 2 protons), no gene assigned.

Ubiquinone and other terpenoid-quinone biosynthesis
- Chorismate → Isochorismate in the cytosol. ICHORSi, no gene assigned.

Methylglyoxal Metabolism
- Reduced glutathione + Methylglyoxal → (R)-S-Lactoylglutathione in the cytosol. Lactoylglutathione lyase (EC 4.4.1.5), no gene assigned.

Propanoate metabolism
- Cis-2-Methylaconitate + H2O → Methylisocitrate in the cytosol. MICITD, no gene assigned.

Oxidoreduction of electron transfer metabolites
- 4.5 H+ [cytosol] + NADH [cytosol] + Ubiquinone-8 [cytosol] → 3.5 H+ [extraorganism] + NAD+ [cytosol] + Ubiquinol-8 [cytosol]. NADH dehydrogenase (ubiquinone-8 & 3.5 protons) (EC 1.6.5.3), no gene assigned.

ORN transport
- ATP C10H12N5O13P3 [cytosol] + H2O [cytosol] + Ornithine [extraorganism] → ADP C10H12N5O10P2 [cytosol] + H+ [cytosol] + Phosphate [cytosol] + Ornithine [cytosol]. Ornithine transport via ABC system (EC 3.6.3.21), no gene assigned.

Vitamin B6 metabolism
- O2 + Pyridoxine 5'-phosphate ⇌ Hydrogen peroxide + Pyridoxal 5'-phosphate in the cytosol. PDX5PO, no gene assigned.

Phenylalanine metabolism
- H2O + O2 + Phenethylamine → Hydrogen peroxide + Ammonium + Phenylacetaldehyde in the cytosol. Phenethylamine oxidase (EC 1.4.3.21, 1.4.3.22, 1.4.3.4), no gene assigned.

Peptidoglycan Metabolism
- Undecaprenyl-diphospho-N-acetylmuramoyl-(N-acetylglucosamine)-L-ala-D-glu-meso-2,6-diaminopimeloyl-D-ala-D-ala → H+ + Peptidoglycan subunit of Escherichia coli + Undecaprenyl diphosphate in the cytosol. Peptidoglycan subunit synthesis, no gene assigned.

Purine synthesis
- 5-amino-1-(5-phospho-D-ribosyl)imidazole-4-carboxylate + asp-L + ATP C10H12N5O13P3 ⇌ ADP C10H12N5O10P2 + H+ + Phosphate + (S)-2-[5-Amino-1-(5-phospho-D-ribosyl)imidazole-4-carboxamido]succinate in the cytosol. PRASCS, no gene assigned.

Fructose and mannose metabolism
- H+ [extraorganism] + L-Rhamnose [extraorganism] → H+ [cytosol] + L-Rhamnose [cytosol]. L-rhamnose transport via proton symport, no gene assigned.

PEP-dependent transporter
- Phosphoenolpyruvate [cytosol] + sbt-D [extraorganism] → D-Sorbitol 6-phosphate [cytosol] + Pyruvate [cytosol]. D-sorbitol transport via PEP:Pyr PTS, no gene assigned.

SUCC transport
- ATP C10H12N5O13P3 [cytosol] + H2O [cytosol] + Succinate [extraorganism] → ADP C10H12N5O10P2 [cytosol] + Succinate [cytosol] + H+ [cytosol] + Phosphate [cytosol]. Succinate transport via ABC system, no gene assigned.

FUM transport
- Fumarate [extraorganism] + Succinate [cytosol] ⇌ Succinate [extraorganism] + Fumarate [cytosol]. Succinate:fumarate antiporter, no gene assigned.

Thiamine metabolism
- ATP C10H12N5O13P3 + Thiamin ⇌ ADP C10H12N5O10P2 + H+ + Thiamin monophosphate in the cytosol. TMKr, no gene assigned.

Starch and sucrose metabolism
- H2O + Trehalose → 2 glc-D in the extraorganism. Alpha,alpha-trehalase (EC 3.2.1.28), no gene assigned.

Glyoxylate and dicarboxylate metabolism
- 2-Hydroxy-3-oxopropanoate + H+ + NADH → NAD+ + (R)-Glycerate in the cytosol. TRSAR, no gene assigned.

Nitrogen metabolism
- H2O + 2 H+ + (-)-Ureidoglycolate → CO2 + 2 Ammonium + Glyoxylate in the cytosol. Ureidoglycolate hydrolase (EC 3.5.1.116, 3.5.3.19), no gene assigned.